Methionine and cysteine metabolism in Streptococcus pneumoniae PCS8106
Subsystem of AGORA2 Streptococcus pneumoniae PCS8106, a genome-scale metabolic model of Streptococcus pneumoniae PCS8106, version 2.01. It holds 20 reactions and 21 genes.

reaction | equation | compartment | EC | gene rule | PMID
5MTHCYST: Methyltransferase | 5 Methyltetrahydropteroyltri L glutamate + S-Adenosyl-L-homocysteine + proton ⇌ S-Adenosyl-L-methionine + Tetrahydropteroyltri L glutamate | cytosol | 2.1.1.- | PCS8106_RS12165 | -
AHCYSNS_r: S-adenosylhomocysteine nucleosidase reversible | S-Adenosyl-L-homocysteine + Water ⇌ Adenine + S-Ribosyl-L-homocysteine | cytosol | 3.2.2.9 | PCS8106_RS09040 and PCS8106_RS09040 | -
RHCCE: S-ribosylhomocysteine cleavage enzyme | S-Ribosyl-L-homocysteine → 4,5-dihydroxy-2,3-pentanedione + L-homocysteine | cytosol | 4.4.1.21 | PCS8106_RS11500 | -
AHSERL3: O-Acetyl-L-homoserine acetate-lyase | O-Acetyl-L-homoserine + Reduced thioredoxin + thiosulfate(2-) ⇌ Acetate + proton + L-homocysteine + Sulfite + Oxidized thioredoxin | cytosol | 2.5.1.49 | PCS8106_RS14900 | -
CYSS3r: cysteine synthase (Thiosulfate) | O-Acetyl-L-serine + Reduced thioredoxin + thiosulfate(2-) ⇌ Acetate + L-cysteine + proton + Sulfite + Oxidized thioredoxin | cytosol | 2.5.1.47 | PCS8106_RS03515 | -
CYSDS: Cysteine Desulfhydrase | L-cysteine + Water → Hydrogen sulfide + Ammonium + Pyruvate | cytosol | 4.4.1.1 | PCS8106_RS04110 | -
AHSERL2: O-acetylhomoserine (thiol)-lyase | O-Acetyl-L-homoserine + Hydrogen sulfide → Acetate + proton + L-homocysteine | cytosol | 2.5.1.49 | 1159081.3.466.peg or 1159081.3.467.peg | -
CYSTS: Cystathionine Beta-Synthase | L-homocysteine + L-serine → L-cystathionine + Water | cytosol | 4.2.1.22 | 1159081.3.23_5.peg | -
CYSTL: cystathionine b-lyase | L-cystathionine + Water → L-homocysteine + Ammonium + Pyruvate | cytosol | 4.4.1.8 | 1159081.3.156_18.peg | -
MTHPTGHM: 5 methyltetrahydropteroyltriglutamate homocysteine S methyltransferase | 5 Methyltetrahydropteroyltri L glutamate + L-homocysteine → L-methionine + Tetrahydropteroyltri L glutamate | cytosol | 2.1.1.14 | 1159081.3.894_18.peg | -
METAT: Methionine Adenosyltransferase | ATP + Water + L-methionine → S-Adenosyl-L-methionine + hydrogenphosphate + Diphosphate | cytosol | 2.5.1.6 | PCS8106_RS11445 | -
METSOXR1r: L-methionine-S-oxide reductase, reversible | L-Methionine Sulfoxide + Reduced thioredoxin ⇌ Water + L-methionine + Oxidized thioredoxin | cytosol | 1.8.4.13, 1.8.4.14 | PCS8106_RS04975 or PCS8106_RS04175 | -
SHSL1r: O-succinylhomoserine lyase reversible | L-cysteine + O-Succinyl-L-homoserine ⇌ L-cystathionine + proton + Succinate | cytosol | 4.2.99.9 | PCS8106_RS12705 | -
CYSS: cysteine synthase | O-Acetyl-L-serine + Hydrogen sulfide → Acetate + L-cysteine + proton | cytosol | 2.5.1.47 | 1159081.3.23_5.peg | -
METB1: O-Acetyl-L-homoserine succinate-lyase (adding cysteine) | O-Acetyl-L-homoserine + L-cysteine → Acetate + L-cystathionine + proton | cytosol | 2.5.1.48 | 1159081.3.996.peg | -
SHSL2: O-succinylhomoserine lyase (H2S), irreversible | Hydrogen sulfide + O-Succinyl-L-homoserine → proton + L-homocysteine + Succinate | cytosol | 4.2.99.9 | PCS8106_RS14900 | -
HSST: homoserine O-succinyltransferase | L-homoserine + Succinyl-CoA → Coenzyme A + O-Succinyl-L-homoserine | cytosol | 2.3.1.46 | 1159081.3.937.peg | -
SHSL4: O-succinylhomoserine lyase (elimination) | Water + O-Succinyl-L-homoserine → 2-Oxobutanoate + proton + Ammonium + Succinate | cytosol | - | PCS8106_RS12705 | -
SERATi: Serine acetyltransferase (EC 2.3.1.30) | Acetyl-CoA + L-serine → O-Acetyl-L-serine + Coenzyme A | cytosol | 2.3.1.30 | 1159081.3.1275_3.peg or 1159081.3.897_1.peg | -
r0060: L-Serine Ammonia-Lyase Ec:4.3.1.17 | L-serine → Ammonium + Pyruvate | cytosol | 4.3.1.17 | PCS8106_RS06800 and PCS8106_RS06805 | -